KBase model GCF_001583415.1: Pantothenate and CoA biosynthesis
Organism: Mycolicibacterium phlei
11 reactions and 14 genes.
The model file names no subsystems; reactions are grouped by the subsystem or pathway that their identifiers have in BiGG, VMH, KEGG or MetaCyc, so a group may be only a fragment of its pathway.

1. CoA:apo-[acyl-carrier-protein] pantetheinephosphotransferase (rxn06023_c0), EC 2.7.8.-, 2.7.8.7
   CoA + apo-ACP <-> Adenosine 3-5-bisphosphate + ACP  (cytosol)
   Genes: MPHLCCUG_RS05990 and MPHLCCUG_RS18035

2. ATP:pantothenate 4'-phosphotransferase (rxn12510_c0), EC 2.7.1.33
   ATP + PAN <-> ADP + H+ + 4-phosphopantothenate  (cytosol)
   Genes: MPHLCCUG_RS02210 or (MPHLCCUG_RS20790 and MPHLCCUG_RS25205)

3. (R)-4'-Phosphopantothenate:L-cysteine ligase (rxn09177_c0), EC 6.3.2.5
   CTP + L-Cysteine + 4-phosphopantothenate -> PPi + CMP + 2 H+ + (R)-4'-Phosphopantothenoyl-L-cysteine  (cytosol)
   Genes: MPHLCCUG_RS14370

4. N-[(R)-4'-Phosphopantothenoyl]-L-cysteine carboxy-lyase (rxn02341_c0), EC 4.1.1.36
   H+ + (R)-4'-Phosphopantothenoyl-L-cysteine -> CO2 + Phosphopantetheine  (cytosol)
   Genes: MPHLCCUG_RS14370

5. ATP:pantetheine-4'-phosphate adenylyltransferase (rxn02175_c0), EC 2.7.7.3
   ATP + Phosphopantetheine <-> PPi + Dephospho-CoA  (cytosol)
   Genes: MPHLCCUG_RS10205

6. ATP:dephospho-CoA 3'-phosphotransferase (rxn00100_c0), EC 2.7.1.24
   ATP + Dephospho-CoA -> ADP + CoA + H+  (cytosol)
   Genes: MPHLCCUG_RS13475

7. (R)-4'-Phosphopantothenate:L-cysteine ligase (rxn12512_c0), EC 6.3.2.5, 6.3.2.51
   ATP + L-Cysteine + 4-phosphopantothenate -> PPi + AMP + 2 H+ + (R)-4'-Phosphopantothenoyl-L-cysteine  (cytosol)
   Genes: MPHLCCUG_RS14370

8. (R)-Pantoate:NADP+ 2-oxidoreductase (rxn01790_c0), EC 1.1.1.169
   NADP + Pantoate <-> NADPH + H+ + 2-Dehydropantoate  (cytosol)
   Genes: MPHLCCUG_RS09965 or MPHLCCUG_RS14640

9. 5,10-Methylenetetrahydrofolate:3-methyl-2-oxobutanoate hydroxymethyltransferase (rxn00912_c0), EC 2.1.2.11
   H2O + 3-Methyl-2-oxobutanoate + 5-10-Methylenetetrahydrofolate <-> Tetrahydrofolate + 2-Dehydropantoate  (cytosol)
   Genes: MPHLCCUG_RS16485

10. 2,3-Dihydroxy-3-methylbutanoate:NADP+ oxidoreductase (isomerizing) (rxn02186_c0), EC 1.1.1.86
   NADPH + H+ + ALCTT <-> NADP + 2,3-Dihydroxy-isovalerate  (cytosol)
   Genes: MPHLCCUG_RS09965

11. 2,3-Dihydroxy-3-methylbutanoate hydro-lyase (rxn00898_c0), EC 4.2.1.9
   2,3-Dihydroxy-isovalerate -> H2O + 3-Methyl-2-oxobutanoate  (cytosol)
   Genes: MPHLCCUG_RS18800 and MPHLCCUG_RS24125 and MPHLCCUG_RS16010

Genes: MPHLCCUG_RS14370, MPHLCCUG_RS18800, MPHLCCUG_RS24125, MPHLCCUG_RS16010, MPHLCCUG_RS13475, MPHLCCUG_RS10205, MPHLCCUG_RS05990, MPHLCCUG_RS18035, MPHLCCUG_RS02210, MPHLCCUG_RS20790, MPHLCCUG_RS25205, MPHLCCUG_RS09965, MPHLCCUG_RS14640, MPHLCCUG_RS16485